Nucleotide Salvage Pathway in an organism or community that the file does not name
Subsystem of SRR9274971.asm1 (Gibbons-Lab/2021_microbiome_course_data), a genome-scale metabolic model of an organism or community that the file does not name. It holds 151 reactions and 148 genes.
The model file names no subsystems; reactions are grouped by the subsystem or pathway that their identifiers have in BiGG, VMH, KEGG or MetaCyc, so a group may be only a fragment of its pathway.

1. 2',3'-cyclic-nucleotide phosphodiesterase (UMP) (periplasm), EC 3.1.4.16
   2',3'-Cyclic UMP + H2O -> 3 UMP + H+  (periplasm)
   Genes: k141_830_18

2. 3'-nucleotidase (UMP) (periplasm), EC 3.1.3.6
   3 UMP + H2O -> Phosphate + Uridine  (periplasm)
   Genes: k141_217_3 or k141_830_18

3. 2',3'-cyclic-nucleotide phosphodiesterase (CMP) (periplasm), EC 3.1.4.16
   2',3'-Cyclic CMP + H2O -> 3 CMP + H+  (periplasm)
   Genes: k141_830_18

4. 3'-nucleotidase (CMP) (periplasm), EC 3.1.3.6
   3 CMP + H2O -> Cytidine + Phosphate  (periplasm)
   Genes: k141_217_3 or k141_231_13 or k141_830_18

5. 2',3'-cyclic-nucleotide phosphodiesterase (AMP) (periplasm), EC 3.1.4.16
   2',3'-Cyclic AMP + H2O -> 3 AMP + H+  (periplasm)
   Genes: k141_830_18

6. 3'-nucleotidase (AMP) (periplasm), EC 3.1.3.6
   3 AMP + H2O -> Adenosine + Phosphate  (periplasm)
   Genes: k141_217_3 or k141_231_13 or k141_830_18

7. 2',3'-cyclic-nucleotide phosphodiesterase (GMP) (periplasm), EC 3.1.4.16
   2',3'-Cyclic GMP + H2O -> Guanosine 3 phosphate + H+  (periplasm)
   Genes: k141_830_18

8. 3'-nucleotidase (GMP) (periplasm), EC 3.1.3.6
   Guanosine 3 phosphate + H2O -> Guanosine + Phosphate  (periplasm)
   Genes: k141_217_3 or k141_830_18

9. Adenylate kinase, EC 2.7.4.3
   AMP + ATP <-> 2 ADP  (cytosol)
   Genes: k141_1068_298 or k141_1068_405 or k141_641_6

10. Adentylate kinase (GTP), EC 2.7.4.10, 2.7.4.4
   AMP + GTP <-> ADP + GDP  (cytosol)
   Genes: k141_1068_607 or k141_641_6

11. Adenylate cyclase, EC 4.6.1.1
   ATP -> CAMP + Diphosphate  (cytosol)
   Genes: k141_669_33 or k141_6_165

12. 3',5'-cyclic-nucleotide phosphodiesterase, EC 3.1.4.17, 3.1.4.53
   CAMP + H2O -> AMP + H+  (cytosol)
   Genes: k141_186_4 or k141_247_3 or k141_581_3

13. ADPribose diphosphatase, EC 3.6.1.13
   ADPribose + H2O -> AMP + 2 H+ + Alpha-D-Ribose 5-phosphate  (cytosol)
   Genes: k141_1010_3 or k141_186_2 or k141_680_136 or k141_741_13 or k141_934_17

14. AMP nucleosidase, EC 3.2.2.4
   AMP + H2O -> Adenine + Alpha-D-Ribose 5-phosphate  (cytosol)
   Genes: k141_622_10

15. Adenine deaminase, EC 3.5.4.2
   Adenine + H2O + H+ -> Hypoxanthine + Ammonium  (cytosol)
   Genes: k141_804_2

16. Hypoxanthine dehydrogenase, EC 1.17.1.4
   H2O + Hypoxanthine + NAD+ -> H+ + NADH + Xanthine  (cytosol)
   Genes: k141_668_6 or k141_668_7 or k141_668_8 or (k141_668_6 and k141_668_7) or (k141_668_6 and k141_668_8) or (k141_668_6 and k141_668_7 and k141_668_8)

17. Purine-nucleoside phosphorylase (Xanthosine), EC 2.4.2.-, 2.4.2.1
   Phosphate + Xanthosine <-> Alpha-D-Ribose 1-phosphate + Xanthine  (cytosol)
   Genes: k141_889_3 or k141_949_27

18. Purine-nucleoside phosphorylase (Adenosine), EC 2.4.2.1
   Adenosine + Phosphate <-> Adenine + Alpha-D-Ribose 1-phosphate  (cytosol)
   Genes: k141_889_3 or k141_949_27

19. Adenine phosphoribosyltransferase, EC 2.4.2.7, 2.4.2.8
   Adenine + 5-Phospho-alpha-D-ribose 1-diphosphate -> AMP + Diphosphate  (cytosol)
   Genes: k141_43_13 or k141_57_3 or k141_680_7

20. Purine-nucleoside phosphorylase (Deoxyadenosine), EC 2.4.2.1
   Deoxyadenosine + Phosphate <-> 2-Deoxy-D-ribose 1-phosphate + Adenine  (cytosol)
   Genes: k141_889_3 or k141_949_27

21. Deoxyuridine phosphorylase, EC 2.4.2.1, 2.4.2.2, 2.4.2.3, 2.4.2.4
   Deoxyuridine + Phosphate <-> 2-Deoxy-D-ribose 1-phosphate + Uracil  (cytosol)
   Genes: k141_414_5 or k141_889_3 or k141_949_25 or k141_949_27

22. Purine-nucleoside phosphorylase (Deoxyguanosine), EC 2.4.2.1, 2.4.2.4
   Deoxyguanosine + Phosphate <-> 2-Deoxy-D-ribose 1-phosphate + Guanine  (cytosol)
   Genes: k141_889_3 or k141_949_27

23. Purine-nucleoside phosphorylase (Deoxyinosine), EC 2.4.2.1, 2.4.2.4
   Deoxyinosine + Phosphate <-> 2-Deoxy-D-ribose 1-phosphate + Hypoxanthine  (cytosol)
   Genes: k141_889_3 or k141_949_27

24. Thymidine phosphorylase, EC 2.4.2.2, 2.4.2.4
   Phosphate + Thymidine <-> 2-Deoxy-D-ribose 1-phosphate + Thymine  (cytosol)
   Genes: k141_889_3 or k141_949_25

25. Hypoxanthine phosphoribosyltransferase (Hypoxanthine), EC 2.4.2.8
   Hypoxanthine + 5-Phospho-alpha-D-ribose 1-diphosphate -> IMP + Diphosphate  (cytosol)
   Genes: k141_1068_232 or k141_1068_471 or k141_43_13 or k141_460_2

26. 5'-nucleotidase (IMP), EC 3.1.3.5, 3.1.3.99
   H2O + IMP -> Inosine + Phosphate  (cytosol)
   Genes: k141_178_22 or k141_231_13 or k141_307_4 or k141_934_19

27. Inosine hydrolase, EC 3.2.2.1, 3.2.2.2, 3.2.2.8
   H2O + Inosine -> Hypoxanthine + D-Ribose  (cytosol)
   Genes: k141_358_8 or k141_558_1 or k141_912_82

28. Purine-nucleoside phosphorylase (Inosine), EC 2.4.2.1, 2.4.2.15
   Inosine + Phosphate <-> Hypoxanthine + Alpha-D-Ribose 1-phosphate  (cytosol)
   Genes: k141_889_3 or k141_949_27

29. Purine-nucleoside phosphorylase (Guanosine), EC 2.4.2.1, 2.4.2.15
   Guanosine + Phosphate <-> Guanine + Alpha-D-Ribose 1-phosphate  (cytosol)
   Genes: k141_889_3 or k141_949_27

30. Guanine deaminase, EC 3.5.4.3
   Guanine + H2O + H+ -> Ammonium + Xanthine  (cytosol)
   Genes: k141_681_2

31. Xanthine dehydrogenase, EC 1.17.1.4
   H2O + NAD+ + Xanthine -> H+ + NADH + Urate  (cytosol)
   Genes: k141_668_7 or k141_668_8 or (k141_668_6 and k141_668_7) or (k141_668_6 and k141_668_8) or (k141_668_6 and k141_668_7 and k141_668_8)

32. Xanthine phosphoribosyltransferase, EC 2.4.2.22, 2.4.2.8
   5-Phospho-alpha-D-ribose 1-diphosphate + Xanthine -> Diphosphate + Xanthosine 5'-phosphate  (cytosol)
   Genes: k141_1068_232 or k141_1068_471 or k141_43_13 or k141_460_2 or k141_680_125

33. 5'-nucleotidase (XMP), EC 3.1.3.5
   H2O + Xanthosine 5'-phosphate -> Phosphate + Xanthosine  (cytosol)
   Genes: k141_178_22 or k141_231_13 or k141_307_4 or k141_830_18

34. Xanthosine hydrolase, EC 3.2.2.1
   H2O + Xanthosine -> D-Ribose + Xanthine  (cytosol)
   Genes: k141_358_8 or k141_558_1

35. Guanine phosphoribosyltransferase, EC 2.4.2.22, 2.4.2.7, 2.4.2.8
   Guanine + 5-Phospho-alpha-D-ribose 1-diphosphate -> GMP + Diphosphate  (cytosol)
   Genes: k141_1068_232 or k141_1068_471 or k141_43_13 or k141_460_2 or k141_680_7

36. Guanylate kinase (GMP:ATP), EC 2.7.4.8
   ATP + GMP <-> ADP + GDP  (cytosol)
   Genes: k141_1068_607 or k141_1068_97 or k141_211_18

37. 5'-nucleotidase (GMP), EC 3.1.3.5
   GMP + H2O -> Guanosine + Phosphate  (cytosol)
   Genes: k141_178_22 or k141_231_13 or k141_307_4 or k141_444_3 or k141_545_2 or k141_830_18 or k141_934_19

38. Guanosine kinase, EC 2.7.1.73
   ATP + Guanosine -> ADP + GMP + H+  (cytosol)
   Genes: k141_641_9

39. Pyrimidine-nucleoside phosphorylase (uracil), EC 2.4.2.2, 2.4.2.3
   Phosphate + Uridine <-> Alpha-D-Ribose 1-phosphate + Uracil  (cytosol)
   Genes: k141_414_5 or k141_949_25

40. Dihydrouracil dehydrogenase (NAD), EC 1.3.1.1
   5,6-dihydrouracil + NAD+ <-> H+ + NADH + Uracil  (cytosol)
   Genes: k141_21_2 or k141_274_1 or (k141_21_2 and k141_274_1)

41. Pyrimidine oxygenase
   H+ + NADH + O2 + Uracil -> NAD+ + Ureidoacrylate peracid  (cytosol)
   Genes: k141_702_4 or (k141_702_4 and k141_876_4)

42. Peroxyureidoacrylate hydrolase, EC 3.5.1.110
   H2O + Ureidoacrylate peracid -> Carbamate + H+ + Peroxyaminoacrylate  (cytosol)
   Genes: k141_876_3

43. Carbamate deaminase, EC 3.5.1.110, 4.2.1.104
   Carbamate + 2 H+ -> CO2 + Ammonium  (cytosol)
   Genes: none (spontaneous)

44. Peroxyaminoacrylate reductase
   NADH + Peroxyaminoacrylate -> 3-Aminoacrylate + H2O + NAD+  (cytosol)
   Genes: k141_702_1

45. 3-aminoacrylate hydrolase, EC 3.5.1.-
   3-Aminoacrylate + H2O + H+ -> Malonate semialdehyde + Ammonium  (cytosol)
   Genes: k141_702_2

46. Uracil phosphoribosyltransferase, EC 2.4.2.9
   5-Phospho-alpha-D-ribose 1-diphosphate + Uracil -> Diphosphate + UMP  (cytosol)
   Genes: k141_304_146 or k141_304_476

47. 5'-nucleotidase (UMP), EC 3.1.3.5
   H2O + UMP -> Phosphate + Uridine  (cytosol)
   Genes: k141_178_22 or k141_231_13 or k141_307_4 or k141_444_3 or k141_830_18 or k141_949_16

48. Uridine kinase  ATPUridine, EC 2.7.1.213, 2.7.1.48
   ATP + Uridine -> ADP + H+ + UMP  (cytosol)
   Genes: k141_224_12

49. UMP kinase, EC 2.7.4.14, 2.7.4.22, 2.7.4.4
   ATP + UMP <-> ADP + UDP  (cytosol)
   Genes: k141_244_3 or k141_290_13 or k141_43_4 or k141_680_31 or (k141_244_3 and k141_680_31)

50. Uridine kinase (GTP:Uridine), EC 2.7.1.48
   GTP + Uridine -> GDP + H+ + UMP  (cytosol)
   Genes: k141_224_12

51. Insosine kinase, EC 2.7.1.73
   ATP + Inosine -> ADP + H+ + IMP  (cytosol)
   Genes: k141_641_9

52. Ap4A synthetase, EC 2.7.7
   2 ATP + H+ -> P1,P4-Bis(5'-adenosyl) tetraphosphate + Diphosphate  (cytosol)
   Genes: k141_252_3 or k141_966_47

53. Ap4A hydrolase, EC 3.6.1.41
   P1,P4-Bis(5'-adenosyl) tetraphosphate + H2O -> 2 ADP + 2 H+  (cytosol)
   Genes: k141_704_5

54. ATP amine hydrolysis (spontaneous), EC 3.5.4.17, 3.5.4.18
   ATP + H2O + H+ -> ITP + Ammonium  (cytosol)
   Genes: none (spontaneous)

55. Adentylate kinase (ITP)
   AMP + ITP <-> ADP + IDP  (cytosol)
   Genes: k141_641_6

56. Nucleoside-triphosphatase (ITP), EC 3.6.1.5
   H2O + ITP -> H+ + IDP + Phosphate  (cytosol)
   Genes: k141_714_10 or k141_966_16

57. Nucleoside triphosphate pyrophosphorylase (itp), EC 3.6.1.-, 3.6.1.8, 3.6.1.9
   H2O + ITP -> H+ + IMP + Diphosphate  (cytosol)
   Genes: k141_304_371 or k141_59_3 or k141_878_4

58. Cytosine deaminase, EC 3.5.4.1
   Cytosine + H2O + H+ -> Ammonium + Uracil  (cytosol)
   Genes: k141_681_2

59. Cytidylate kinase (CMP), EC 2.7.4.14, 2.7.4.25
   ATP + CMP <-> ADP + CDP  (cytosol)
   Genes: k141_244_3 or k141_43_4

60. CDP phosphohydrolase, EC 3.6.1.5, 3.6.1.6
   CDP + H2O -> CMP + H+ + Phosphate  (cytosol)
   Genes: k141_211_50

61. Nucleoside-diphosphate kinase (ATP:CDP), EC 2.7.4.6
   ATP + CDP <-> ADP + CTP  (cytosol)
   Genes: k141_601_7 or k141_641_6 or k141_77_2

62. Nucleoside-triphosphatase (CTP), EC 3.6.1.15, 3.6.1.5
   CTP + H2O -> CDP + H+ + Phosphate  (cytosol)
   Genes: k141_211_24 or k141_966_16

63. Pyruvate kinase(4), EC 2.7.1.40
   CDP + H+ + Phosphoenolpyruvate -> CTP + Pyruvate  (cytosol)
   Genes: k141_28_4 or k141_601_7

64. Nucleoside triphosphate pyrophosphorylase (ctp), EC 3.6.1.65, 3.6.1.8, 3.6.1.9
   CTP + H2O -> CMP + H+ + Diphosphate  (cytosol)
   Genes: k141_1010_3 or k141_59_3

65. Ribonucleoside triphosphate reductase  CTP, EC 1.17.4.2
   CTP + Reduced thioredoxin -> DCTP + H2O + Oxidized thioredoxin  (cytosol)
   Genes: k141_385_17 or k141_669_10 or k141_850_19 or k141_959_27 or (k141_850_19 and k141_850_20)

66. DCTP deaminase, EC 3.5.4.13
   DCTP + H2O + H+ -> DUTP + Ammonium  (cytosol)
   Genes: k141_1068_222 or k141_224_13 or k141_327_12

67. DUTP diphosphatase, EC 3.6.1.-, 3.6.1.23, 3.6.1.9
   DUTP + H2O -> DUMP + H+ + Diphosphate  (cytosol)
   Genes: k141_101_7 or k141_211_27 or k141_304_371 or k141_6_130

68. 5'-nucleotidase (dUMP), EC 3.1.3.5, 3.1.3.89
   DUMP + H2O -> Deoxyuridine + Phosphate  (cytosol)
   Genes: k141_173_7 or k141_231_13 or k141_545_2 or k141_830_18 or k141_949_16

69. Deoxyuridine kinase (ATP:Deoxyuridine), EC 2.7.1.145, 2.7.1.21
   ATP + Deoxyuridine -> ADP + DUMP + H+  (cytosol)
   Genes: k141_464_2

70. Thymidylate synthase, EC 2.1.1.45
   DUMP + 5,10-Methylenetetrahydrofolate -> 7,8-Dihydrofolate + DTMP  (cytosol)
   Genes: k141_1068_252 or k141_1068_451 or k141_370_10 or k141_458_69

71. DTMP kinase, EC 2.7.4.12, 2.7.4.13, 2.7.4.9
   ATP + DTMP <-> ADP + DTDP  (cytosol)
   Genes: k141_304_183 or k141_304_439 or k141_346_5

72. Nucleoside-diphosphate kinase (ATP:dTDP), EC 2.7.4.6
   ATP + DTDP <-> ADP + DTTP  (cytosol)
   Genes: k141_641_6 or k141_77_2

73. Nucleoside triphosphate pyrophosphorylase (dttp), EC 3.6.1.19, 3.6.1.9
   DTTP + H2O -> DTMP + H+ + Diphosphate  (cytosol)
   Genes: k141_101_7 or k141_463_27 or k141_59_3

74. 5'-nucleotidase (dTMP), EC 3.1.3.35, 3.1.3.5, 3.1.3.89
   DTMP + H2O -> Phosphate + Thymidine  (cytosol)
   Genes: k141_173_7 or k141_178_22 or k141_231_13 or k141_545_2 or k141_830_18 or k141_949_16

75. Thymidine kinase (ATP:thymidine), EC 2.7.1.145, 2.7.1.21
   ATP + Thymidine -> ADP + DTMP + H+  (cytosol)
   Genes: k141_304_183 or k141_346_5 or k141_464_2

76. RE2954
   DTDP + H+ + Phosphoenolpyruvate -> DTTP + Pyruvate  (cytosol)
   Genes: k141_28_4

77. Uridylate kinase (dUMP), EC 2.7.4.13, 2.7.4.4, 2.7.4.9
   ATP + DUMP <-> ADP + DUDP  (cytosol)
   Genes: k141_244_3 or k141_290_13 or k141_304_183 or k141_304_439 or k141_346_5 or k141_680_31

78. Nucleoside-diphosphate kinase (ATP:dUDP), EC 2.7.4.6
   ATP + DUDP <-> ADP + DUTP  (cytosol)
   Genes: k141_641_6 or k141_77_2

79. Nucleoside-diphosphate kinase (ATP:dCDP), EC 2.7.4.6
   ATP + DCDP <-> ADP + DCTP  (cytosol)
   Genes: k141_641_6 or k141_77_2

80. Nucleoside triphosphate pyrophosphorylase (dctp), EC 3.6.1.12, 3.6.1.65, 3.6.1.9
   DCTP + H2O -> DCMP + H+ + Diphosphate  (cytosol)
   Genes: k141_1010_3 or k141_101_7 or k141_59_3

81. Cytidylate kinase (dCMP), EC 2.7.4.13, 2.7.4.14, 2.7.4.25
   ATP + DCMP <-> ADP + DCDP  (cytosol)
   Genes: k141_244_3

82. 5'-nucleotidase (dCMP), EC 3.1.3.5, 3.1.3.89
   DCMP + H2O -> Deoxycytidine + Phosphate  (cytosol)
   Genes: k141_173_7 or k141_178_22 or k141_231_13 or k141_545_2 or k141_830_18

83. Deoxycytidine deaminase, EC 3.5.4.5
   Deoxycytidine + H2O + H+ -> Deoxyuridine + Ammonium  (cytosol)
   Genes: k141_1068_222 or k141_274_4

84. Ribonucleoside-triphosphate reductase (CTP) (flavodoxin)
   CTP + Flavodoxin (reduced) - obsolete -> DCTP + Flavodoxin (oxidized) - obsolete + H2O  (cytosol)
   Genes: (k141_331_8 and k141_385_17) or (k141_385_17 and k141_522_4) or (k141_178_42 and k141_331_8 and k141_385_16 and k141_385_17) or (k141_178_42 and k141_385_16 and k141_385_17 and k141_522_4)

85. Ribonucleoside-diphosphate reductase (CDP), EC 1.17.4.1
   CDP + Reduced thioredoxin -> DCDP + H2O + Oxidized thioredoxin  (cytosol)
   Genes: k141_452_2 or k141_669_10 or k141_959_27 or (k141_383_8 and k141_383_9) or (k141_383_9 and k141_452_2) or (k141_383_9 and k141_58_12) or (k141_383_9 and k141_669_10) or (k141_434_1 and k141_434_2) or (k141_434_2 and k141_560_16) or (k141_383_8 and k141_383_9 and k141_452_2) or (k141_383_8 and k141_383_9 and k141_669_10) or (k141_434_1 and k141_434_2 and k141_560_15)

86. Ribonucleoside-diphosphate reductase (CDP) (glutaredoxin)
   CDP + Glutaredoxin (reduced) -> DCDP + Glutaredoxin (oxidized) + H2O  (cytosol)
   Genes: k141_321_1 or (k141_1071_6 and k141_434_1 and k141_434_2) or (k141_211_54 and k141_434_1 and k141_434_2) or (k141_321_1 and k141_434_1 and k141_434_2) or (k141_434_1 and k141_434_2 and k141_800_2)

87. Diguanylate cyclase
   2 GTP -> Cyclic diguanosine monophosphate + 2 Diphosphate  (cytosol)
   Genes: k141_1053_5 or k141_224_10 or k141_232_13 or k141_247_3 or k141_256_2 or k141_285_2 or k141_285_9 or k141_402_5 or k141_423_1 or k141_620_14 or k141_620_15 or k141_620_7 or k141_783_8

88. GTP diphosphohydrolase, EC 3.6.1.5
   GTP + 2 H2O -> GMP + 2 H+ + 2 Phosphate  (cytosol)
   Genes: k141_6_129

89. GTP amine hydrolysis (spontaneous)
   GTP + H2O + H+ -> Ammonium + XTP  (cytosol)
   Genes: none (spontaneous)

90. Nucleoside triphosphate pyrophosphorylase (xtp), EC 3.6.1.-, 3.6.1.66
   H2O + XTP -> H+ + Diphosphate + Xanthosine 5'-phosphate  (cytosol)
   Genes: k141_878_4

91. Guanylate cyclase, EC 4.6.1.1, 4.6.1.2
   GTP -> 3',5'-Cyclic GMP + Diphosphate  (cytosol)
   Genes: k141_1053_5 or k141_192_9 or k141_247_3 or k141_256_2

92. 3',5'-cyclic-nucleotide phosphodiesterase, EC 3.1.4.17, 3.1.4.35
   3',5'-Cyclic GMP + H2O -> GMP + H+  (cytosol)
   Genes: k141_224_10 or k141_247_3 or k141_581_3 or k141_842_3

93. Linear diguanylate phosphodiesterase
   5-Phosphoguanylyl(3->5)guanosine + H2O -> 2 GMP + H+  (cytosol)
   Genes: k141_247_3

94. Nucleoside diphosphatase  GDP, EC 3.6.1.42, 3.6.1.5, 3.6.1.6
   GDP + H2O -> GMP + H+ + Phosphate  (cytosol)
   Genes: k141_211_50 or k141_520_9

95. Nucleoside diphosphatase  UDP, EC 3.1.3.2, 3.6.1.5, 3.6.1.6, 3.6.1.9
   H2O + UDP -> H+ + Phosphate + UMP  (cytosol)
   Genes: k141_211_50

96. Nucleoside-diphosphate kinase (ATP:GDP), EC 2.7.4.6
   ATP + GDP <-> ADP + GTP  (cytosol)
   Genes: k141_601_7 or k141_641_6 or k141_77_2

97. Nucleoside-diphosphate kinase (ATP:UDP), EC 2.7.4.6
   ATP + UDP <-> ADP + UTP  (cytosol)
   Genes: k141_641_6 or k141_77_2

98. Nucleoside triphosphate pyrophosphorylase (utp), EC 3.6.1.8, 3.6.1.9
   H2O + UTP -> H+ + Diphosphate + UMP  (cytosol)
   Genes: k141_304_371 or k141_463_27 or k141_59_3

99. Ribonucleoside triphosphate reductase  UTP, EC 1.17.4.2
   Reduced thioredoxin + UTP -> DUTP + H2O + Oxidized thioredoxin  (cytosol)
   Genes: k141_385_17 or k141_669_10 or k141_850_19 or k141_959_27 or (k141_850_19 and k141_850_20)

100. Ribonucleoside-triphosphate reductase (UTP) (flavodoxin)
   Flavodoxin (reduced) - obsolete + UTP -> DUTP + Flavodoxin (oxidized) - obsolete + H2O  (cytosol)
   Genes: (k141_331_8 and k141_385_17) or (k141_385_17 and k141_522_4) or (k141_178_42 and k141_331_8 and k141_385_16 and k141_385_17) or (k141_178_42 and k141_385_16 and k141_385_17 and k141_522_4)

101. Nicotinate-nucleotide adenylyltransferase, EC 2.7.7.1, 2.7.7.18
   ATP + H+ + Nicotinate D-ribonucleotide <-> Deamino-NAD+ + Diphosphate  (cytosol)
   Genes: k141_358_3 or k141_6_3

102. 5'-nucleotidase (XMP), EC 3.1.3.5
   H2O + Xanthosine 5'-phosphate -> Phosphate + Xanthosine  (periplasm)
   Genes: k141_163_17 or k141_307_4

103. 5'-nucleotidase (IMP), EC 3.1.3.5, 3.1.3.99
   H2O + IMP -> Inosine + Phosphate  (periplasm)
   Genes: k141_163_17 or k141_307_4

104. 5'-nucleotidase (dIMP) (periplasm)
   DIMP C10H12N4O7P + H2O -> Deoxyinosine + Phosphate  (periplasm)
   Genes: k141_163_17 or k141_307_4

105. 5'-nucleotidase (dUMP), EC 3.1.3.5, 3.1.3.89
   DUMP + H2O -> Deoxyuridine + Phosphate  (periplasm)
   Genes: k141_163_17 or k141_307_4

106. 5'-nucleotidase (UMP), EC 3.1.3.5
   H2O + UMP -> Phosphate + Uridine  (periplasm)
   Genes: k141_163_17 or k141_217_3 or k141_307_4

107. 5'-nucleotidase (dCMP), EC 3.1.3.5, 3.1.3.89
   DCMP + H2O -> Deoxycytidine + Phosphate  (periplasm)
   Genes: k141_163_17 or k141_307_4

108. 5'-nucleotidase (CMP), EC 3.1.3.5, 3.1.3.91
   CMP + H2O -> Cytidine + Phosphate  (cytosol)
   Genes: k141_178_22 or k141_231_13 or k141_307_4 or k141_444_3 or k141_830_18

109. Cytidine deaminase, EC 3.5.4.5
   Cytidine + H2O + H+ -> Ammonium + Uridine  (cytosol)
   Genes: k141_274_4

110. ATP:cytidine 5'-phosphotransferase, EC 2.7.1.213, 2.7.1.48
   ATP + Cytidine -> ADP + CMP + H+  (cytosol)
   Genes: k141_224_12

111. Cytidine kinase (GTP), EC 2.7.1.213, 2.7.1.48
   Cytidine + GTP -> CMP + GDP + H+  (cytosol)
   Genes: k141_224_12

112. 5'-nucleotidase (CMP), EC 3.1.3.5, 3.1.3.91
   CMP + H2O -> Cytidine + Phosphate  (periplasm)
   Genes: k141_163_17 or k141_217_3 or k141_307_4

113. 5'-nucleotidase (dTMP), EC 3.1.3.35, 3.1.3.5, 3.1.3.89
   DTMP + H2O -> Phosphate + Thymidine  (periplasm)
   Genes: k141_163_17 or k141_307_4

114. 5'-nucleotidase (dAMP), EC 3.1.3.5, 3.1.3.89
   DAMP + H2O -> Deoxyadenosine + Phosphate  (periplasm)
   Genes: k141_163_17 or k141_307_4

115. 5'-nucleotidase (AMP), EC 3.1.3.5
   AMP + H2O -> Adenosine + Phosphate  (cytosol)
   Genes: k141_178_22 or k141_231_13 or k141_307_4 or k141_444_3 or k141_545_2 or k141_830_18 or k141_934_19

116. Adenosine deaminase, EC 3.5.4.4
   Adenosine + H2O + H+ -> Inosine + Ammonium  (cytosol)
   Genes: k141_270_3 or k141_681_2

117. Adenosine kinase, EC 2.7.1.20, 2.7.1.74
   Adenosine + ATP -> ADP + AMP + H+  (cytosol)
   Genes: k141_529_8 or k141_641_6

118. 5'-nucleotidase (AMP), EC 3.1.3.5
   AMP + H2O -> Adenosine + Phosphate  (periplasm)
   Genes: k141_163_17 or k141_217_3 or k141_307_4

119. 5'-nucleotidase (dGMP), EC 3.1.3.5, 3.1.3.89
   DGMP + H2O -> Deoxyguanosine + Phosphate  (periplasm)
   Genes: k141_163_17 or k141_307_4

120. 5'-nucleotidase (GMP), EC 3.1.3.5
   GMP + H2O -> Guanosine + Phosphate  (periplasm)
   Genes: k141_163_17 or k141_217_3 or k141_307_4

121. Nucleoside-triphosphatase (GTP), EC 3.6.1.15, 3.6.1.5, 3.6.5.1, 3.6.5.2, 3.6.5.3, 3.6.5.4, 3.6.5.5, 3.6.5.6
   GTP + H2O -> GDP + H+ + Phosphate  (cytosol)
   Genes: k141_1068_104 or k141_1093_4 or k141_275_5 or k141_409_7 or k141_431_3 or k141_728_1 or k141_966_16 or k141_966_7 or (k141_54_1 and k141_760_1 and k141_878_4)

122. Nucleoside-triphosphatase (GTP) (periplasm), EC 3.6.1.15, 3.6.1.5, 3.6.5.1, 3.6.5.2, 3.6.5.3, 3.6.5.4, 3.6.5.5, 3.6.5.6
   GTP + H2O -> GDP + H+ + Phosphate  (periplasm)
   Genes: k141_465_1

123. Nucleoside triphosphate pyrophosphorylase (gtp), EC 3.6.1.-, 3.6.1.8, 3.6.1.9
   GTP + H2O -> GMP + H+ + Diphosphate  (cytosol)
   Genes: k141_304_371 or k141_59_3 or k141_741_13 or (k141_434_2 and k141_560_16)

124. Nucleoside triphosphate pyrophosphorylase (atp), EC 3.6.1.8, 3.6.1.9
   ATP + H2O -> AMP + H+ + Diphosphate  (cytosol)
   Genes: k141_459_4 or k141_59_3

125. Nucleoside triphosphate tripolyhydrolase
   GTP + H2O -> Guanosine + Inorganic triphosphate  (cytosol)
   Genes: k141_1068_142 or k141_1068_561 or k141_662_6

126. Pyruvate kinase(2), EC 2.7.1.40
   H+ + Phosphoenolpyruvate + UDP -> Pyruvate + UTP  (cytosol)
   Genes: k141_28_4 or k141_601_7 or k141_680_140

127. Pyruvate kinase(3), EC 2.7.1.40
   GDP + H+ + Phosphoenolpyruvate -> GTP + Pyruvate  (cytosol)
   Genes: k141_28_4 or k141_601_7

128. Ribonucleoside-diphosphate reductase (ADP), EC 1.17.4.1
   ADP + Reduced thioredoxin -> DADP + H2O + Oxidized thioredoxin  (cytosol)
   Genes: k141_452_2 or k141_669_10 or k141_959_27 or (k141_383_8 and k141_383_9) or (k141_383_9 and k141_452_2) or (k141_383_9 and k141_58_12) or (k141_383_9 and k141_669_10) or (k141_434_1 and k141_434_2) or (k141_434_2 and k141_560_16) or (k141_383_8 and k141_383_9 and k141_452_2) or (k141_383_8 and k141_383_9 and k141_669_10) or (k141_434_1 and k141_434_2 and k141_560_15)

129. Deoxyadenylate kinase, EC 2.7.4.11, 2.7.4.13, 2.7.4.3
   ATP + DAMP <-> ADP + DADP  (cytosol)
   Genes: k141_1068_405 or k141_641_6

130. Nucleoside-diphosphate kinase (ATP:dADP), EC 2.7.4.6
   ATP + DADP <-> ADP + DATP  (cytosol)
   Genes: k141_641_6 or k141_77_2

131. DATP amine hydrolysis (spontaneous)
   DATP + H2O + H+ -> DITP(4-) + Ammonium  (cytosol)
   Genes: none (spontaneous)

132. Nucleoside-triphosphatase (dITP)
   DITP(4-) + H2O -> DIDP; 2'-deoxyinosine-5'-diphosphate(3-) + H+ + Phosphate  (cytosol)
   Genes: k141_714_10 or k141_878_4

133. Nucleoside triphosphate pyrophosphorylase (ditp), EC 3.6.1.-, 3.6.1.66
   DITP(4-) + H2O -> DIMP C10H12N4O7P + H+ + Diphosphate  (cytosol)
   Genes: k141_59_3 or k141_878_4

134. 5'-nucleotidase (dIMP)
   DIMP C10H12N4O7P + H2O -> Deoxyinosine + Phosphate  (cytosol)
   Genes: k141_173_7 or k141_231_13 or k141_545_2 or k141_934_19

135. Nucleoside triphosphate pyrophosphorylase (datp), EC 3.6.1.19, 3.6.1.9
   DATP + H2O -> DAMP + H+ + Diphosphate  (cytosol)
   Genes: k141_555_9 or k141_59_3

136. 5'-nucleotidase (dAMP), EC 3.1.3.5, 3.1.3.89
   DAMP + H2O -> Deoxyadenosine + Phosphate  (cytosol)
   Genes: k141_173_7 or k141_178_22 or k141_231_13 or k141_545_2 or k141_830_18

137. Deoxyadenosine deaminase, EC 3.5.4.4
   Deoxyadenosine + H2O + H+ -> Deoxyinosine + Ammonium  (cytosol)
   Genes: k141_270_3 or k141_681_2

138. Ribonucleoside-diphosphate reductase (ADP) (glutaredoxin)
   ADP + Glutaredoxin (reduced) -> DADP + Glutaredoxin (oxidized) + H2O  (cytosol)
   Genes: k141_321_1 or (k141_1071_6 and k141_434_1 and k141_434_2) or (k141_211_54 and k141_434_1 and k141_434_2) or (k141_321_1 and k141_434_1 and k141_434_2) or (k141_434_1 and k141_434_2 and k141_800_2)

139. Ribonucleoside-diphosphate reductase (GDP), EC 1.17.4.1
   GDP + Reduced thioredoxin -> DGDP + H2O + Oxidized thioredoxin  (cytosol)
   Genes: k141_452_2 or k141_669_10 or k141_959_27 or (k141_383_8 and k141_383_9) or (k141_383_9 and k141_452_2) or (k141_383_9 and k141_58_12) or (k141_383_9 and k141_669_10) or (k141_434_1 and k141_434_2) or (k141_434_2 and k141_560_16) or (k141_383_8 and k141_383_9 and k141_452_2) or (k141_383_8 and k141_383_9 and k141_669_10) or (k141_434_1 and k141_434_2 and k141_560_15)

140. Deoxyguanylate kinase (dGMP:ATP), EC 2.7.4.12, 2.7.4.13, 2.7.4.8
   ATP + DGMP <-> ADP + DGDP  (cytosol)
   Genes: k141_1068_607 or k141_1068_97 or k141_211_18

141. Nucleoside-diphosphate kinase (ATP:dGDP), EC 2.7.4.6
   ATP + DGDP <-> ADP + DGTP  (cytosol)
   Genes: k141_641_6 or k141_77_2

142. Nucleoside triphosphate pyrophosphorylase (dgtp), EC 3.6.1.-, 3.6.1.19, 3.6.1.9
   DGTP + H2O -> DGMP + H+ + Diphosphate  (cytosol)
   Genes: k141_304_371 or k141_59_3 or k141_741_13

143. 5'-nucleotidase (dGMP), EC 3.1.3.5, 3.1.3.89
   DGMP + H2O -> Deoxyguanosine + Phosphate  (cytosol)
   Genes: k141_173_7 or k141_178_22 or k141_231_13 or k141_545_2 or k141_830_18 or k141_934_19

144. Nucleoside triphosphate tripolyhydrolase, EC 3.1.5.1
   DGTP + H2O -> Deoxyguanosine + Inorganic triphosphate  (cytosol)
   Genes: k141_1068_142 or k141_1068_561 or k141_662_6

145. Ribonucleoside-diphosphate reductase (GDP) (glutaredoxin)
   GDP + Glutaredoxin (reduced) -> DGDP + Glutaredoxin (oxidized) + H2O  (cytosol)
   Genes: k141_321_1 or (k141_1071_6 and k141_434_1 and k141_434_2) or (k141_211_54 and k141_434_1 and k141_434_2) or (k141_321_1 and k141_434_1 and k141_434_2) or (k141_434_1 and k141_434_2 and k141_800_2)

146. Ribonucleoside-diphosphate reductase (UDP), EC 1.17.4.1
   Reduced thioredoxin + UDP -> DUDP + H2O + Oxidized thioredoxin  (cytosol)
   Genes: k141_452_2 or k141_669_10 or k141_959_27 or (k141_383_8 and k141_383_9) or (k141_383_9 and k141_452_2) or (k141_383_9 and k141_58_12) or (k141_383_9 and k141_669_10) or (k141_434_1 and k141_434_2) or (k141_434_2 and k141_560_16) or (k141_383_8 and k141_383_9 and k141_452_2) or (k141_383_8 and k141_383_9 and k141_669_10) or (k141_434_1 and k141_434_2 and k141_560_15)

147. Ribonucleoside-diphosphate reductase (UDP) (glutaredoxin)
   Glutaredoxin (reduced) + UDP -> DUDP + Glutaredoxin (oxidized) + H2O  (cytosol)
   Genes: k141_321_1 or (k141_1071_6 and k141_434_1 and k141_434_2) or (k141_211_54 and k141_434_1 and k141_434_2) or (k141_321_1 and k141_434_1 and k141_434_2) or (k141_434_1 and k141_434_2 and k141_800_2)

148. Ribonucleoside triphosphate reductase  ATP, EC 1.17.4.2
   ATP + Reduced thioredoxin -> DATP + H2O + Oxidized thioredoxin  (cytosol)
   Genes: k141_385_17 or k141_669_10 or k141_850_19 or k141_959_27 or (k141_850_19 and k141_850_20)

149. Ribonucleoside-triphosphate reductase (ATP) (flavodoxin)
   ATP + Flavodoxin (reduced) - obsolete -> DATP + Flavodoxin (oxidized) - obsolete + H2O  (cytosol)
   Genes: (k141_331_8 and k141_385_17) or (k141_385_17 and k141_522_4) or (k141_178_42 and k141_331_8 and k141_385_16 and k141_385_17) or (k141_178_42 and k141_385_16 and k141_385_17 and k141_522_4)

150. Ribonucleoside triphosphate reductase  GTP, EC 1.17.4.2
   GTP + Reduced thioredoxin -> DGTP + H2O + Oxidized thioredoxin  (cytosol)
   Genes: k141_385_17 or k141_669_10 or k141_850_19 or k141_959_27 or (k141_850_19 and k141_850_20)

151. Ribonucleoside-triphosphate reductase (GTP) (flavodoxin)
   Flavodoxin (reduced) - obsolete + GTP -> DGTP + Flavodoxin (oxidized) - obsolete + H2O  (cytosol)
   Genes: (k141_331_8 and k141_385_17) or (k141_385_17 and k141_522_4) or (k141_178_42 and k141_331_8 and k141_385_16 and k141_385_17) or (k141_178_42 and k141_385_16 and k141_385_17 and k141_522_4)